One subsystem of Model Exported from COBRA Toolbox (hongzhonglu/yeast_GEM_multi_omics_analysis), a genome-scale metabolic model of Saccharomyces cerevisiae S288C: 7 reactions and 3 genes.

1. arabinose reductase
   H+ + L-arabinose + NADPH -> L-arabinitol + NADP(+)  (cytoplasm)
   Genes: GRE3 [YHR104W]

2. L-arabinitol:NAD+ 4-oxidoreductase (L-xylulose-forming)
   L-arabinitol + NAD -> H+ + NADH + L-xylulose  (cytoplasm)

3. Xylitol:NADP+ 4-oxidoreductase (L-xylulose-forming)
   H+ + NADPH + L-xylulose <-> NADP(+) + xylitol  (cytoplasm)

4. xylitol dehydrogenase (D-xyulose-forming)
   NAD + xylitol -> D-xylulose + H+ + NADH  (cytoplasm)
   Genes: XYL2 [YLR070C]

5. endopolygalacturonase
   H2O + pectin -> D-galacturonate  (cytoplasm)
   Genes: PGU1 [YJR153W]

6. xylose reductase
   D-xylose + H+ + NADPH -> NADP(+) + xylitol  (cytoplasm)
   Genes: GRE3 [YHR104W]

7. D-arabinitol:NAT 4-oxidoreductase
   NAD + D-arabinitol -> D-xylulose + H+ + NADH  (cytoplasm)

Genes: GRE3, PGU1, XYL2

Subsystem: Pentose and glucuronate interconversions